MYb375 (Mvgnu/glyclact): Alternate Carbon source
Organism: an organism or community that the file does not name
3 reactions and 1 gene.
The model file names no subsystems; reactions are grouped by the subsystem or pathway that their identifiers have in BiGG, VMH, KEGG or MetaCyc, so a group may be only a fragment of its pathway.

1. D Galactosamine transport via PEPPyr  periplasm
   D Galactosamine C6H13NO5 [periplasm] + Phosphoenolpyruvate [cytosol] -> D Galactosamine 6 phosphate C6H14NO8P [cytosol] + Pyruvate [cytosol]

2. N Acetyl D Galactosamine 6 phosphate isomerase, EC 5.3.1.-
   D Galactosamine 6 phosphate C6H14NO8P + H2O -> Ammonium + D-Tagatose 6-phosphate  (cytosol)

3. Raffinose hydrolase, EC 3.2.1.26
   H2O + Raffinose -> D-Fructose + Melibiose  (periplasm)
   Genes: NOEGBLFC_02730